Butanoate metabolism in Staphylococcus aureus M0467
Subsystem of AGORA2 Staphylococcus aureus M0467, a genome-scale metabolic model of Staphylococcus aureus M0467, version 2.01. It holds 5 reactions and 6 genes.

- (S)-2-Acetolactate + H+ → (R)-Acetoin + CO2 in the cytosol. acetolactate decarboxylase (EC 4.1.1.5), encoded by U15_RS10680 or U15_RS12595.
- (R)-Acetoin + CoA + NAD+ ⇌ Acetaldehyde + Acetyl-CoA + H+ + NADH in the cytosol. acetoin dehydrogenase complex (EC 2.3.1.190), no gene assigned.
- R R 2 3 Butanediol + NAD+ ⇌ (R)-Acetoin + H+ + NADH in the cytosol. R R butanediol dehydrogenase (EC 1.1.1.4), encoded by U15_RS17890 or U15_RS13695.
- crotonoyl-CoA(4-) + H+ + NADH ⇌ Butanoyl-CoA + NAD+ in the cytosol. acyl-CoA dehydrogenase (butanoyl-CoA) (EC 1.3.8.1), encoded by U15_RS11050 or U15_RS13935.
- H+ + trans-Hex-2-enoyl-CoA + NADH ⇌ Hexanoyl-CoA (n-C6:0CoA) + NAD+ in the cytosol. acyl-CoA dehydrogenase (hexanoyl-CoA) (EC 1.3.8.1), encoded by U15_RS13935 or U15_RS11050.